Lactobacillus coleohominis DSM 14060 (Tjmoutinho/Lactobacillus): Reactions with no subsystem (part 1 of 2)
Organism: Limosilactobacillus coleohominis DSM 14060
276 reactions and 303 genes.

1. N-Acyl-L-aspartate amidohydrolase, EC 3.5.1.15
   H2O + N-Acyl-L-aspartate ⇌ L-Aspartate + Carboxylic acid  (cytosol)
   Genes: 887896_._3_._peg_._2129 or 887896_._3_._peg_._2130

2. aminopeptidase, EC 3.4.13.18
   H2O + gly-asp-L ⇌ Glycine + L-Aspartate  (cytosol)
   Genes: 887896_._3_._peg_._1986 or 887896_._3_._peg_._291

3. Gly-Phe aminopeptidase, EC 3.4.11.2
   H2O + Gly-Phe ⇌ Glycine + L-Phenylalanine  (cytosol)
   Genes: 887896_._3_._peg_._1986 or 887896_._3_._peg_._291

4. aminopeptidase, EC 3.4.13.18
   H2O + L-alanylglycine ⇌ Glycine + L-Alanine  (cytosol)
   Genes: 887896_._3_._peg_._1986 or 887896_._3_._peg_._291

5. Gly-Try aminopeptidase, EC 3.4.11.2
   H2O + Gly-Tyr ⇌ Glycine + L-Tyrosine  (cytosol)
   Genes: 887896_._3_._peg_._1986 or 887896_._3_._peg_._291

6. aminopeptidase, EC 3.4.13.18
   H2O + Gly-Gln ⇌ Glycine + L-Glutamine  (cytosol)
   Genes: 887896_._3_._peg_._1986 or 887896_._3_._peg_._291

7. Gly-Cys aminopeptidase, EC 3.4.11.2
   H2O + Gly-Cys ⇌ Glycine + L-Cysteine  (cytosol)
   Genes: 887896_._3_._peg_._1986 or 887896_._3_._peg_._291

8. methionyl aminopeptidase
   H2O + gly-glu-L ⇌ L-Glutamate + Glycine  (cytosol)
   Genes: 887896_._3_._peg_._1986 or 887896_._3_._peg_._291

9. 10-Formyltetrahydrofolate:L-glutamate ligase (ADP-forming), EC 6.3.2.12, 6.3.2.17
   ATP + L-Glutamate + 10-Formyltetrahydrofolate → ADP + Phosphate + H+ + 10-Formyl-THF-L-glutamate  (cytosol)
   Genes: (887896_._3_._peg_._100 or 887896_._3_._peg_._778) and (887896_._3_._peg_._100 or 887896_._3_._peg_._778)

10. methionyl aminopeptidase
   H2O + ala-L-glu-L ⇌ L-Glutamate + L-Alanine  (cytosol)
   Genes: 887896_._3_._peg_._1986 or 887896_._3_._peg_._291

11. ATP:L-glutamate 1-phosphotransferase, EC 2.7.2.13
   ATP + L-Glutamate + H+ ⇌ ADP + L-Glutamyl 1-phosphate  (cytosol)
   Genes: 887896_._3_._peg_._2382 or 887896_._3_._peg_._2566 or 887896_._3_._peg_._782

12. GramPositiveBiomass auto biomass
   41.2914 ATP + 0.00793966 NAD + 0.00793966 NADP + 0.00793966 CoA + 0.00793966 FAD + 0.00793966 Pyridoxal phosphate + 0.00793966 S-Adenosyl-L-methionine + 0.261005 L-Glutamate + 0.00793966 Heme + 0.00793966 Mn2+ + 0.409331 Glycine + 0.00793966 Zn2+ + 0.267561 L-Alanine + 0.0424026 GTP + 0.323695 L-Lysine + 0.148326 L-Aspartate + 0.00793966 GSH + 0.00793966 Sulfate + 0.193398 L-Arginine + 0.0261242 CTP + 0.261005 L-Glutamine + 0.216753 L-Serine + 0.00793966 TPP + 0.00793966 Cu2+ + 0.113498 L-Methionine + 0.0282247 UTP + 0.00793966 Ca2+ + 0.0544956 L-Tryptophan + 0.176189 L-Phenylalanine + 41.257 H+ + 0.11104 L-Tyrosine + 0.056954 L-Cysteine + 0.00793966 Tetrahydrofolate + 0.00793966 Cl- + 0.34746 L-Leucine + 0.0159294 dATP + 0.00793966 Putrescine + 0.0819482 L-Histidine + 0.161028 L-Proline + 0.148326 L-Asparagine + 0.00793966 Co2+ + 0.307716 L-Valine + 0.186842 L-Threonine + 0.00793966 Calomide + 0.00793966 10-Formyltetrahydrofolate + 0.00793966 K+ + 0.00793966 Riboflavin + 0.0109466 dGTP + 0.00793966 Mg + 0.00793966 Spermidine + 0.270429 L-Isoleucine + 0.00793966 5-Methyltetrahydrofolate + 0.0109466 dCTP + 0.0159294 TTP + 0.00793966 Siroheme + 0.00180606 Bactoprenyl diphosphate + 0.00793966 Fe2+ + 0.00793966 fe3 + 0.00180606 tcam + 0.00793966 ACP + 0.00793966 2-Demethylmenaquinone 8 + 0.00793966 Menaquinone 8 + 0.00858713 phosphatidylethanolamine dioctadecanoyl + 0.00858713 Phosphatidylglycerol dioctadecanoyl + 0.00793966 Ubiquinone-8 + 0.00180606 Peptidoglycan polymer (n subunits) + 0.00180606 glycerol teichoic acid (n=45), linked, unsubstituted + 0.00180606 glycerol teichoic acid (n=45), linked, D-ala substituted + 0.00180606 glycerol teichoic acid (n=45), linked, glucose substituted + 0.00858713 Diisoheptadecanoylphosphatidylethanolamine + 0.00858713 Dianteisoheptadecanoylphosphatidylethanolamine + 0.00858713 Diisoheptadecanoylphosphatidylglycerol + 0.00858713 Dianteisoheptadecanoylphosphatidylglycerol + 0.00180606 Stearoyllipoteichoic acid (n=24), linked, unsubstituted + 0.00180606 Isoheptadecanoyllipoteichoic acid (n=24), linked, unsubstituted + 0.00180606 Anteisoheptadecanoyllipoteichoic acid (n=24), linked, unsubstituted + 0.00180606 Stearoyllipoteichoic acid (n=24), linked, glucose substituted + 0.00180606 Isoheptadecanoyllipoteichoic acid (n=24), linked, glucose substituted + 0.00180606 Anteisoheptadecanoyllipoteichoic acid (n=24), linked, glucose substituted + 0.00180606 Stearoyllipoteichoic acid (n=24), linked, N-acetyl-D-glucosamine + 0.00180606 Isoheptadecanoyllipoteichoic acid (n=24), linked, N-acetyl-D-glucosamine + 0.00180606 Anteisoheptadecanoyllipoteichoic acid (n=24), linked, N-acetyl-D-glucosamine + 0.00180606 Stearoyllipoteichoic acid (n=24), linked, D-alanine substituted + 0.00180606 Isoheptadecanoyllipoteichoic acid (n=24), linked, D-alanine substituted + 0.00180606 Anteisoheptadecanoyllipoteichoic acid (n=24), linked, D-alanine substituted + 0.00858713 Stearoylcardiolipin (B. subtilis) + 0.00858713 Isoheptadecanoylcardiolipin (B. subtilis) + 0.00858713 Anteisoheptadecanoylcardiolipin (B. subtilis) + Protein biosynthesis + DNA replication + RNA transcription → 45.354 H2O + 41.257 ADP + 41.2491 Phosphate + 0.184898 PPi + 0.00793966 Dimethylbenzimidazole + 0.00793966 Cobinamide + Biomass + 0.00793966 apo-ACP + 0.00722423 Peptidoglycan polymer (n-1 subunits)  (cytosol)

13. Peptidoglycan subunit synthesis
   Undecaprenyl-diphospho-N-acetylmuramoyl--N-acetylglucosamine-L-ala-D-glu-meso-2-6-diaminopimeloyl-D-ala-D-ala + Peptidoglycan polymer (n-1 subunits) ⇌ Bactoprenyl diphosphate + Peptidoglycan polymer (n subunits)  (cytosol)
   Genes: 887896_._3_._peg_._2290 or 887896_._3_._peg_._2559 or 887896_._3_._peg_._496

14. Teichoic acid (glucose substituted) export, EC 3.6.3.40
   Prenol-45n teichoic acid-glucose substituted + Peptidoglycan polymer (n-1 subunits) → H+ + Undecaprenylphosphate + glycerol teichoic acid (n=45), linked, glucose substituted  (cytosol)

15. Teichoic acid (unsubstituted) export, EC 3.6.3.40
   Prenol-45n teichoic acid + Peptidoglycan polymer (n-1 subunits) → H+ + Undecaprenylphosphate + glycerol teichoic acid (n=45), linked, unsubstituted  (cytosol)

16. Teichoic acid (D-alanine substituted) export, EC 3.6.3.40
   Prenol-45n teichoic acid-alanine substituted + Peptidoglycan polymer (n-1 subunits) → H+ + Undecaprenylphosphate + glycerol teichoic acid (n=45), linked, D-ala substituted  (cytosol)

17. methionyl aminopeptidase
   H2O + ala-L-Thr-L ⇌ L-Alanine + L-Threonine  (cytosol)
   Genes: 887896_._3_._peg_._1986 or 887896_._3_._peg_._291

18. aminopeptidase, EC 3.4.13.18
   H2O + Ala-Gln ⇌ L-Alanine + L-Glutamine  (cytosol)
   Genes: 887896_._3_._peg_._1986 or 887896_._3_._peg_._291

19. aminopeptidase, EC 3.4.13.18
   H2O + ala-L-asp-L ⇌ L-Alanine + L-Aspartate  (cytosol)
   Genes: 887896_._3_._peg_._1986 or 887896_._3_._peg_._291

20. aminopeptidase, EC 3.4.13.18
   H2O + Ala-His ⇌ L-Alanine + L-Histidine  (cytosol)
   Genes: 887896_._3_._peg_._1986 or 887896_._3_._peg_._291

21. methionyl aminopeptidase
   H2O + H+ + met-L-ala-L ⇌ L-Alanine + L-Methionine  (cytosol)
   Genes: 887896_._3_._peg_._1986 or 887896_._3_._peg_._291

22. aminopeptidase, EC 3.4.13.18
   H2O + Gly-Met ⇌ Glycine + L-Methionine  (cytosol)
   Genes: 887896_._3_._peg_._1986 or 887896_._3_._peg_._291

23. Gly-Leu aminopeptidase, EC 3.4.11.2
   H2O + Gly-Leu ⇌ Glycine + L-Leucine  (cytosol)
   Genes: 887896_._3_._peg_._1986 or 887896_._3_._peg_._291

24. Glycodeoxycholate amidohydrolase, EC 3.5.1.24
   H2O + Glycodeoxycholate ⇌ Glycine + Deoxycholate  (cytosol)
   Genes: 887896_._3_._peg_._1994 or 887896_._3_._peg_._913

25. methionyl aminopeptidase
   H2O + gly-asn-L ⇌ Glycine + L-Asparagine  (cytosol)
   Genes: 887896_._3_._peg_._1986 or 887896_._3_._peg_._291

26. Taurodeoxycholate amidohydrolase, EC 3.5.1.24
   H2O + Taurodeoxycholate ⇌ Taurine + Deoxycholate  (cytosol)
   Genes: 887896_._3_._peg_._1994 or 887896_._3_._peg_._913

27. thiazole phosphate synthesis
   ATP + L-Tyrosine + L-Cysteine + 1-deoxy-D-xylulose5-phosphate → H2O + CO2 + PPi + AMP + L-Alanine + 2 H+ + 4-Methyl-5--2-phosphoethyl-thiazole + 4-Hydroxy-benzylalcohol  (cytosol)
   Genes: 887896_._3_._peg_._1823 or 887896_._3_._peg_._2560 or 887896_._3_._peg_._2561 or 887896_._3_._peg_._2744

28. O-Acylcarnitine acylhydrolase, EC 3.1.1.28
   H2O + O-Acylcarnitine ⇌ Carboxylic acid + H+ + Carnitine  (cytosol)
   Genes: 887896_._3_._peg_._1268

29. rxn07056, EC 3.5.1.1, 3.5.1.12, 3.5.1.19
   H2O + Amide ⇌ NH3 + Carboxylic acid  (cytosol)
   Genes: 887896_._3_._peg_._254

30. DNA replication
   → DNA replication  (cytosol)
   Genes: (887896_._3_._peg_._1041 or 887896_._3_._peg_._551) and (887896_._3_._peg_._1094 or 887896_._3_._peg_._1095 or 887896_._3_._peg_._1487) and (887896_._3_._peg_._1171 or 887896_._3_._peg_._1172 or 887896_._3_._peg_._346 or 887896_._3_._peg_._626) and (887896_._3_._peg_._1204 or 887896_._3_._peg_._1721) and (887896_._3_._peg_._1207 or 887896_._3_._peg_._1760 or 887896_._3_._peg_._2314 or 887896_._3_._peg_._2670) and (887896_._3_._peg_._1208 or 887896_._3_._peg_._1209 or 887896_._3_._peg_._1316 or 887896_._3_._peg_._2767) and (887896_._3_._peg_._1279 or 887896_._3_._peg_._1963 or 887896_._3_._peg_._2366) and (887896_._3_._peg_._1474 or 887896_._3_._peg_._2026 or 887896_._3_._peg_._2609 or 887896_._3_._peg_._928) and (887896_._3_._peg_._1513 or 887896_._3_._peg_._1579 or 887896_._3_._peg_._1580 or 887896_._3_._peg_._1702) and (887896_._3_._peg_._1710 or 887896_._3_._peg_._2125) and (887896_._3_._peg_._2050 or 887896_._3_._peg_._2131 or 887896_._3_._peg_._887) and (887896_._3_._peg_._2183 or 887896_._3_._peg_._2751) and (887896_._3_._peg_._2332 or 887896_._3_._peg_._404 or 887896_._3_._peg_._926) and 887896_._3_._peg_._1132 and 887896_._3_._peg_._1548 and 887896_._3_._peg_._405 and 887896_._3_._peg_._550 and 887896_._3_._peg_._706 and 887896_._3_._peg_._868

31. ATP:guanidinoethyyl-methyl-phosphate phosphotransferase, EC 2.7.3.7
   ATP + Guanidinoethyl methyl phosphate ⇌ ADP + H+ + N'-Phosphoguanidinoethyl methyl phosphate  (cytosol)
   Genes: 887896_._3_._peg_._242 or 887896_._3_._peg_._751

32. ATP:D-ribose-5-phosphate 1-phosphotransferase, EC 2.7.1.18
   ATP + H+ + ribose-5-phosphate ⇌ ADP + Ribose 1,5-bisphosphate  (cytosol)
   Genes: 887896_._3_._peg_._1452

33. Lysophospholipase L1 (2-acylglycerophosphoethanolamine, n-C16:1) (periplasm), EC 3.1.1.5
   H2O + 1-Acyl-sn-glycero-3-phosphoethanolamine hexadec-9-enoyl ⇌ H+ + Glycerophosphoethanolamine + hexadecenoate  (cytosol)
   Genes: (887896_._3_._peg_._122 or 887896_._3_._peg_._1643) or 887896_._3_._peg_._2220

34. Lysophospholipase L2 (2-acylglycerophosphoethanolamine, n-C12:0), EC 3.1.1.5
   H2O + 2-Acyl-sn-glycero-3-phosphoethanolamine dodecanoyl ⇌ H+ + Glycerophosphoethanolamine + ddca  (cytosol)
   Genes: (887896_._3_._peg_._122 or 887896_._3_._peg_._1643) or 887896_._3_._peg_._2220

35. Lysophospholipase L1 (2-acylglycerophosphoethanolamine, n-C18:1) (periplasm), EC 3.1.1.5
   H2O + L-2-Lysophosphatidylethanolamine ⇌ H+ + Glycerophosphoethanolamine + octadecenoate  (cytosol)
   Genes: (887896_._3_._peg_._122 or 887896_._3_._peg_._1643) or 887896_._3_._peg_._2220

36. Lysophospholipase L2 (2-acylglycerophosphoethanolamine, n-C16:0), EC 3.1.1.5
   H2O + 2-Acyl-sn-glycero-3-phosphoethanolamine (n-C16:0) ⇌ H+ + Palmitate + Glycerophosphoethanolamine  (cytosol)
   Genes: (887896_._3_._peg_._122 or 887896_._3_._peg_._1643) or 887896_._3_._peg_._2220

37. Lysophospholipase L1 (2-acylglycerophosphotidate, n-C16:0) (periplasm), EC 3.1.1.5
   H2O + 1-hexadecanoyl-sn-glycerol 3-phosphate ⇌ 2 H+ + Glycerol-3-phosphate + Palmitate  (cytosol)
   Genes: (887896_._3_._peg_._122 or 887896_._3_._peg_._1643) or 887896_._3_._peg_._2220

38. isopentadecanoyl-CDPdiacylglycerol:sn-glycerol-3-phosphate 3-phosphatidyltransferase, EC 2.7.8.5
   Glycerol-3-phosphate + CDP-1,2-diisopentadecanoylglycerol ⇌ CMP + Diisopentadecanoylphosphatidylglycerophosphate  (cytosol)
   Genes: 887896_._3_._peg_._690

39. Lysophospholipase L2 (2-acylglycerophosphotidate, n-C12:0), EC 3.1.1.5
   H2O + 2-dodecanoyl-sn-glycerol 3-phosphate ⇌ 2 H+ + Glycerol-3-phosphate + ddca  (cytosol)
   Genes: (887896_._3_._peg_._122 or 887896_._3_._peg_._1643) or 887896_._3_._peg_._2220

40. Lysophospholipase L1 (2-acylglycerophosphotidate, n-C12:0) (periplasm), EC 3.1.1.5
   H2O + 1-dodecanoyl-sn-glycerol 3-phosphate ⇌ H+ + Glycerol-3-phosphate + ddca  (cytosol)
   Genes: (887896_._3_._peg_._122 or 887896_._3_._peg_._1643) or 887896_._3_._peg_._2220

41. Lysophospholipase L2 (2-acylglycerophosphotidate, n-C18:1), EC 3.1.1.5
   H2O + 2-octadec-11-enoyl-sn-glycerol 3-phosphate ⇌ 2 H+ + Glycerol-3-phosphate + octadecenoate  (cytosol)
   Genes: (887896_._3_._peg_._122 or 887896_._3_._peg_._1643) or 887896_._3_._peg_._2220

42. Glycerophosphodiester phosphodiesterase (Glycerophosphoglycerol), EC 3.1.4.46
   H2O + Glycerophosphoglycerol ⇌ H+ + Glycerol-3-phosphate + Glycerol  (cytosol)
   Genes: 887896_._3_._peg_._127

43. Lysophospholipase L1 (2-acylglycerophosphotidate, n-C18:1) (periplasm), EC 3.1.1.5
   H2O + 1-octadec-11-enoyl-sn-glycerol 3-phosphate ⇌ 2 H+ + Glycerol-3-phosphate + octadecenoate  (cytosol)
   Genes: (887896_._3_._peg_._122 or 887896_._3_._peg_._1643) or 887896_._3_._peg_._2220

44. anteisopentadecanoyl-CDPdiacylglycerol:sn-glycerol-3-phosphate 3-phosphatidyltransferase, EC 2.7.8.5
   Glycerol-3-phosphate + CDP-1,2-dianteisopentadecanoylglycerol ⇌ CMP + Dianteisopentadecanoylphosphatidylglycerophosphate  (cytosol)
   Genes: 887896_._3_._peg_._690

45. Phosphatidylglycerol synthase (n-C16:0), EC 2.7.8.5
   Glycerol-3-phosphate + CDP-1,2-dihexadecanoylglycerol ⇌ CMP + Phosphatidylglycerophosphate dihexadecanoyl  (cytosol)
   Genes: 887896_._3_._peg_._690

46. Phosphatidylglycerol synthase (n-C18:1), EC 2.7.8.5
   Glycerol-3-phosphate + CDP-1,2-dioctadec-11-enoylglycerol ⇌ CMP + Phosphatidylglycerophosphate dioctadec-11-enoyl  (cytosol)
   Genes: 887896_._3_._peg_._690

47. Lysophospholipase L2 (2-acylglycerophosphotidate, n-C18:0), EC 3.1.1.5
   H2O + 2-octadecanoyl-sn-glycerol 3-phosphate ⇌ 2 H+ + Glycerol-3-phosphate + ocdca  (cytosol)
   Genes: (887896_._3_._peg_._122 or 887896_._3_._peg_._1643) or 887896_._3_._peg_._2220

48. Lysophospholipase L1 (2-acylglycerophosphotidate, n-C18:0) (periplasm), EC 3.1.1.5
   H2O + 1-octadecanoyl-sn-glycerol 3-phosphate ⇌ H+ + Glycerol-3-phosphate + ocdca  (cytosol)
   Genes: (887896_._3_._peg_._122 or 887896_._3_._peg_._1643) or 887896_._3_._peg_._2220

49. isohexadecanoyl-CDPdiacylglycerol:sn-glycerol-3-phosphate 3-phosphatidyltransferase, EC 2.7.8.5
   Glycerol-3-phosphate + CDP-1,2-diisohexadecanoylglycerol ⇌ CMP + Diisohexadecanoylphosphatidylglycerophosphate  (cytosol)
   Genes: 887896_._3_._peg_._690

50. Lysophospholipase L2 (2-acylglycerophosphotidate, n-C16:1), EC 3.1.1.5
   H2O + 2-hexadec-9-enoyl-sn-glycerol 3-phosphate ⇌ 2 H+ + Glycerol-3-phosphate + hexadecenoate  (cytosol)
   Genes: (887896_._3_._peg_._122 or 887896_._3_._peg_._1643) or 887896_._3_._peg_._2220

51. Phosphatidylglycerol synthase (n-C18:0), EC 2.7.8.5
   Glycerol-3-phosphate + CDP-1,2-dioctadecanoylglycerol ⇌ CMP + Phosphatidylglycerophosphate dioctadecanoyl  (cytosol)
   Genes: 887896_._3_._peg_._690

52. Lysophospholipase L2 (2-acylglycerophosphotidate, n-C16:0), EC 3.1.1.5
   H2O + 2-hexadecanoyl-sn-glycerol 3-phosphate ⇌ 2 H+ + Glycerol-3-phosphate + Palmitate  (cytosol)
   Genes: (887896_._3_._peg_._122 or 887896_._3_._peg_._1643) or 887896_._3_._peg_._2220

53. Phosphatidylglycerol synthase (n-C14:1), EC 2.7.8.5
   Glycerol-3-phosphate + CDP-1,2-ditetradec-7-enoylglycerol ⇌ CMP + Phosphatidylglycerophosphate ditetradec-7-enoyl  (cytosol)
   Genes: 887896_._3_._peg_._690

54. Lysophospholipase L2 (2-acylglycerophosphotidate, n-C14:0), EC 3.1.1.5
   H2O + 2-tetradecanoyl-sn-glycerol 3-phosphate ⇌ 2 H+ + Glycerol-3-phosphate + Myristic acid  (cytosol)
   Genes: (887896_._3_._peg_._122 or 887896_._3_._peg_._1643) or 887896_._3_._peg_._2220

55. anteisoheptadecanoyl-CDPdiacylglycerol:sn-glycerol-3-phosphate 3-phosphatidyltransferase, EC 2.7.8.5
   Glycerol-3-phosphate + CDP-1,2-dianteisoheptadecanoylglycerol ⇌ CMP + Dianteisoheptadecanoylphosphatidylglycerophosphate  (cytosol)
   Genes: 887896_._3_._peg_._690

56. anteisoheptadecanoyl-Phosphatidylglycerophosphate phosphohydrolase, EC 3.1.3.27
   H2O + Dianteisoheptadecanoylphosphatidylglycerophosphate → Phosphate + H+ + Dianteisoheptadecanoylphosphatidylglycerol  (cytosol)

57. anteisoheptadecanoyl-cardiolipin synthase
   2 Dianteisoheptadecanoylphosphatidylglycerol → Glycerol + Anteisoheptadecanoylcardiolipin (B. subtilis)  (cytosol)

58. Phosphatidylglycerol synthase (n-C14:0), EC 2.7.8.5
   Glycerol-3-phosphate + CDP-1,2-ditetradecanoylglycerol ⇌ CMP + Phosphatidylglycerophosphate ditetradecanoyl  (cytosol)
   Genes: 887896_._3_._peg_._690

59. isoheptadecanoyl-CDPdiacylglycerol:sn-glycerol-3-phosphate 3-phosphatidyltransferase, EC 2.7.8.5
   Glycerol-3-phosphate + CDP-1,2-diisoheptadecanoylglycerol ⇌ CMP + Diisoheptadecanoylphosphatidylglycerophosphate  (cytosol)
   Genes: 887896_._3_._peg_._690

60. isoheptadecanoyl-Phosphatidylglycerophosphate phosphohydrolase, EC 3.1.3.27
   H2O + Diisoheptadecanoylphosphatidylglycerophosphate → Phosphate + H+ + Diisoheptadecanoylphosphatidylglycerol  (cytosol)

61. isoheptadecanoyl-cardiolipin synthase
   2 Diisoheptadecanoylphosphatidylglycerol → Glycerol + Isoheptadecanoylcardiolipin (B. subtilis)  (cytosol)

62. Lysophospholipase L1 (2-acylglycerophosphotidate, n-C16:1) (periplasm), EC 3.1.1.5
   H2O + 1-hexadec-9-enoyl-sn-glycerol 3-phosphate ⇌ 2 H+ + Glycerol-3-phosphate + hexadecenoate  (cytosol)
   Genes: (887896_._3_._peg_._122 or 887896_._3_._peg_._1643) or 887896_._3_._peg_._2220

63. isotetradecanoyl-CDPdiacylglycerol:sn-glycerol-3-phosphate 3-phosphatidyltransferase, EC 2.7.8.5
   Glycerol-3-phosphate + CDP-1,2-diisotetradecanoylglycerol ⇌ CMP + Diisotetradecanoylphosphatidylglycerophosphate  (cytosol)
   Genes: 887896_._3_._peg_._690

64. Lysophospholipase L1 (2-acylglycerophosphotidate, n-C14:0) (periplasm), EC 3.1.1.5
   H2O + 1-tetradecanoyl-sn-glycerol 3-phosphate ⇌ H+ + Glycerol-3-phosphate + Myristic acid  (cytosol)
   Genes: (887896_._3_._peg_._122 or 887896_._3_._peg_._1643) or 887896_._3_._peg_._2220

65. Phosphatidylglycerol synthase (n-C12:0), EC 2.7.8.5
   Glycerol-3-phosphate + CDP-1,2-didodecanoylglycerol ⇌ CMP + Phosphatidylglycerophosphate didodecanoyl  (cytosol)
   Genes: 887896_._3_._peg_._690

66. Phosphatidylglycerol synthase (n-C16:1), EC 2.7.8.5
   Glycerol-3-phosphate + CDP-1,2-dihexadec-9-enoylglycerol ⇌ CMP + Phosphatidylglycerophosphate dihexadec-9-enoyl  (cytosol)
   Genes: 887896_._3_._peg_._690

67. anteisoheptadecanoyl-glycerol-3-phosphate O-acyltransferase, EC 2.3.1.15
   Glycerol-3-phosphate + fa12coa → CoA + 1-anteisoheptadecanoyl-sn-glycerol 3-phosphate  (cytosol)

68. anteisoheptadecanoyl-1-acylglycerol-3-phosphate O-acyltransferase, EC 2.3.1.51
   fa12coa + 1-anteisoheptadecanoyl-sn-glycerol 3-phosphate → CoA + H+ + 1,2-dianteisoheptadecanoyl-sn-glycerol 3-phosphate  (cytosol)

69. anteisoheptadecanoyl-Diacylglycerol kinase, EC 2.7.1.107
   ATP + 1,2-Dianteisoheptadecanoyl-sn-glycerol ⇌ ADP + 1,2-dianteisoheptadecanoyl-sn-glycerol 3-phosphate  (cytosol)
   Genes: 887896_._3_._peg_._545

70. anteisoheptadecanoyl-phosphatidate cytidylyltransferase, EC 2.7.7.41
   CTP + 1,2-dianteisoheptadecanoyl-sn-glycerol 3-phosphate ⇌ PPi + H+ + CDP-1,2-dianteisoheptadecanoylglycerol  (cytosol)
   Genes: 887896_._3_._peg_._606

71. anteisoheptadecanoyl-CDPdiacylglycerol-serine O-phosphatidyltransferase, EC 2.7.8.8
   L-Serine + CDP-1,2-dianteisoheptadecanoylglycerol → CMP + 2 H+ + Dianteisoheptadecanoylphosphatidylserine  (cytosol)

72. anteisoheptadecanoyl-phosphatidylserine decarboxylase, EC 4.1.1.65
   2 H+ + Dianteisoheptadecanoylphosphatidylserine → CO2 + Dianteisoheptadecanoylphosphatidylethanolamine  (cytosol)

73. isoheptadecanoyl-glycerol-3-phosphate O-acyltransferase, EC 2.3.1.15
   Glycerol-3-phosphate + fa11coa → CoA + 1-isoheptadecanoyl-sn-glycerol 3-phosphate  (cytosol)

74. isoheptadecanoyl-1-acylglycerol-3-phosphate O-acyltransferase, EC 2.3.1.51
   fa11coa + 1-isoheptadecanoyl-sn-glycerol 3-phosphate → CoA + H+ + 1,2-diisoheptadecanoyl-sn-glycerol 3-phosphate  (cytosol)

75. isoheptadecanoyl-Diacylglycerol kinase, EC 2.7.1.107
   ATP + 1,2-Diisoheptadecanoyl-sn-glycerol ⇌ ADP + 1,2-diisoheptadecanoyl-sn-glycerol 3-phosphate  (cytosol)
   Genes: 887896_._3_._peg_._545

76. isoheptadecanoyl-phosphatidate cytidylyltransferase, EC 2.7.7.41
   CTP + 1,2-diisoheptadecanoyl-sn-glycerol 3-phosphate ⇌ PPi + H+ + CDP-1,2-diisoheptadecanoylglycerol  (cytosol)
   Genes: 887896_._3_._peg_._606

77. isoheptadecanoyl-CDPdiacylglycerol-serine O-phosphatidyltransferase, EC 2.7.8.8
   L-Serine + CDP-1,2-diisoheptadecanoylglycerol → CMP + 2 H+ + Diisoheptadecanoylphosphatidylserine  (cytosol)

78. isoheptadecanoyl-phosphatidylserine decarboxylase, EC 4.1.1.65
   2 H+ + Diisoheptadecanoylphosphatidylserine → CO2 + Diisoheptadecanoylphosphatidylethanolamine  (cytosol)

79. Lysophospholipase L2 (2-acylglycerophosphoethanolamine, n-C14:0), EC 3.1.1.5
   H2O + 2-Acyl-sn-glycero-3-phosphoethanolamine tetradecanoyl ⇌ H+ + Glycerophosphoethanolamine + Myristic acid  (cytosol)
   Genes: (887896_._3_._peg_._122 or 887896_._3_._peg_._1643) or 887896_._3_._peg_._2220

80. Lysophospholipase L2 (2-acylglycerophosphoethanolamine, n-C18:1), EC 3.1.1.5
   H2O + 2-Acyl-sn-glycero-3-phosphoethanolamine octadec-11-enoyl ⇌ H+ + Glycerophosphoethanolamine + octadecenoate  (cytosol)
   Genes: (887896_._3_._peg_._122 or 887896_._3_._peg_._1643) or 887896_._3_._peg_._2220

81. Lysophospholipase L2 (2-acylglycerophosphoethanolamine, n-C18:0), EC 3.1.1.5
   H2O + 2-Acyl-sn-glycero-3-phosphoethanolamine (n-C18:0) ⇌ H+ + Glycerophosphoethanolamine + ocdca  (cytosol)
   Genes: (887896_._3_._peg_._122 or 887896_._3_._peg_._1643) or 887896_._3_._peg_._2220

82. Lysophospholipase L1 (2-acylglycerophosphoethanolamine, n-C14:0) (periplasm), EC 3.1.1.5
   H2O + 1-Acyl-sn-glycero-3-phosphoethanolamine tetradecanoyl ⇌ H+ + Glycerophosphoethanolamine + Myristic acid  (cytosol)
   Genes: (887896_._3_._peg_._122 or 887896_._3_._peg_._1643) or 887896_._3_._peg_._2220

83. Lysophospholipase L1 (2-acylglycerophosphoethanolamine, n-C12:0) (periplasm), EC 3.1.1.5
   H2O + 1-Acyl-sn-glycero-3-phosphoethanolamine dodecanoyl ⇌ H+ + Glycerophosphoethanolamine + ddca  (cytosol)
   Genes: (887896_._3_._peg_._122 or 887896_._3_._peg_._1643) or 887896_._3_._peg_._2220

84. Lysophospholipase L1 (2-acylglycerophosphoethanolamine, n-C16:0) (periplasm), EC 3.1.1.5
   H2O + 1-Acyl-sn-glycero-3-phosphoethanolamine hexadecanoyl ⇌ H+ + Palmitate + Glycerophosphoethanolamine  (cytosol)
   Genes: (887896_._3_._peg_._122 or 887896_._3_._peg_._1643) or 887896_._3_._peg_._2220

85. Lysophospholipase L1 (2-acylglycerophosphoglycerol, n-C16:0) (periplasm), EC 3.1.1.5
   H2O + 1-Acyl-sn-glycero-3-phosphoglycerol hexadecanoyl ⇌ H+ + Palmitate + Glycerophosphoglycerol  (cytosol)
   Genes: (887896_._3_._peg_._122 or 887896_._3_._peg_._1643) or 887896_._3_._peg_._2220

86. Lysophospholipase L2 (2-acylglycerophosphoglycerol, n-C16:0), EC 3.1.1.5
   H2O + 2-Acyl-sn-glycero-3-phosphoglycerol hexadecanoyl ⇌ H+ + Palmitate + Glycerophosphoglycerol  (cytosol)
   Genes: (887896_._3_._peg_._122 or 887896_._3_._peg_._1643) or 887896_._3_._peg_._2220

87. Lysophospholipase L1 (2-acylglycerophosphoglycerol, n-C16:1) (periplasm), EC 3.1.1.5
   H2O + 1-Acyl-sn-glycero-3-phosphoglycerol hexadec-9-enoyl ⇌ H+ + Glycerophosphoglycerol + hexadecenoate  (cytosol)
   Genes: (887896_._3_._peg_._122 or 887896_._3_._peg_._1643) or 887896_._3_._peg_._2220

88. Lysophospholipase L2 (2-acylglycerophosphoglycerol, n-C12:0), EC 3.1.1.5
   H2O + 2-Acyl-sn-glycero-3-phosphoglycerol dodecanoyl ⇌ H+ + ddca + Glycerophosphoglycerol  (cytosol)
   Genes: (887896_._3_._peg_._122 or 887896_._3_._peg_._1643) or 887896_._3_._peg_._2220

89. Lysophospholipase L1 (2-acylglycerophosphoglycerol, n-C12:0) (periplasm), EC 3.1.1.5
   H2O + 1-Acyl-sn-glycero-3-phosphoglycerol dodecanoyl ⇌ H+ + ddca + Glycerophosphoglycerol  (cytosol)
   Genes: (887896_._3_._peg_._122 or 887896_._3_._peg_._1643) or 887896_._3_._peg_._2220

90. Lysophospholipase L1 (2-acylglycerophosphoglycerol, n-C18:0) (periplasm), EC 3.1.1.5
   H2O + 1-Acyl-sn-glycero-3-phosphoglycerol octadecanoyl ⇌ H+ + ocdca + Glycerophosphoglycerol  (cytosol)
   Genes: (887896_._3_._peg_._122 or 887896_._3_._peg_._1643) or 887896_._3_._peg_._2220

91. Lysophospholipase L2 (2-acylglycerophosphoglycerol, n-C18:0), EC 3.1.1.5
   H2O + 2-Acyl-sn-glycero-3-phosphoglycerol octadecanoyl ⇌ H+ + ocdca + Glycerophosphoglycerol  (cytosol)
   Genes: (887896_._3_._peg_._122 or 887896_._3_._peg_._1643) or 887896_._3_._peg_._2220

92. Phospholipase A1 (phosphatidylethanolamine, n-C18:0) (periplasm), EC 3.1.1.32
   H+ + ocdca + 2-Acyl-sn-glycero-3-phosphoethanolamine (n-C18:0) → H2O + phosphatidylethanolamine dioctadecanoyl  (cytosol)

93. Phospholipase A2 (phosphatidylglycerol, n-C18:0) (periplasm), EC 3.1.1.4
   H+ + ocdca + 1-Acyl-sn-glycero-3-phosphoglycerol octadecanoyl → H2O + Phosphatidylglycerol dioctadecanoyl  (cytosol)

94. stearoyl-cardiolipin synthase
   2 Phosphatidylglycerol dioctadecanoyl → Glycerol + Stearoylcardiolipin (B. subtilis)  (cytosol)

95. Phospholipase A2 (phosphatidate, n-C18:0) (periplasm), EC 3.1.1.4
   2 H+ + ocdca + 1-octadecanoyl-sn-glycerol 3-phosphate → H2O + 1,2-dioctadecanoyl-sn-glycerol 3-phosphate  (cytosol)

96. CDP-diacylglycerol synthetase (n-C18:0), EC 2.7.7.41
   CTP + 1,2-dioctadecanoyl-sn-glycerol 3-phosphate ⇌ PPi + H+ + CDP-1,2-dioctadecanoylglycerol  (cytosol)
   Genes: 887896_._3_._peg_._606

97. diacylglycerol kinase (n-C18:0), EC 2.7.1.107
   ATP + 1,2-Diacyl-sn-glycerol dioctadecanoyl ⇌ ADP + 1,2-dioctadecanoyl-sn-glycerol 3-phosphate  (cytosol)
   Genes: 887896_._3_._peg_._545

98. Lysophospholipase L1 (2-acylglycerophosphoglycerol, n-C14:1) (periplasm), EC 3.1.1.5
   H2O + 1-Acyl-sn-glycero-3-phosphoglycerol tetradec-7-enoyl ⇌ H+ + Glycerophosphoglycerol + tetradecenoate  (cytosol)
   Genes: (887896_._3_._peg_._122 or 887896_._3_._peg_._1643) or 887896_._3_._peg_._2220

99. Lysophospholipase L2 (2-acylglycerophosphoglycerol, n-C14:0), EC 3.1.1.5
   H2O + 2-Acyl-sn-glycero-3-phosphoglycerol tetradecanoyl ⇌ H+ + Glycerophosphoglycerol + Myristic acid  (cytosol)
   Genes: (887896_._3_._peg_._122 or 887896_._3_._peg_._1643) or 887896_._3_._peg_._2220

100. Lysophospholipase L2 (2-acylglycerophosphoglycerol, n-C18:1), EC 3.1.1.5
   H2O + 2-Acyl-sn-glycero-3-phosphoglycerol octadec-11-enoyl ⇌ H+ + Glycerophosphoglycerol + octadecenoate  (cytosol)
   Genes: (887896_._3_._peg_._122 or 887896_._3_._peg_._1643) or 887896_._3_._peg_._2220

101. Lysophospholipase L1 (2-acylglycerophosphoglycerol, n-C14:0) (periplasm), EC 3.1.1.5
   H2O + 1-Acyl-sn-glycero-3-phosphoglycerol tetradecanoyl ⇌ H+ + Glycerophosphoglycerol + Myristic acid  (cytosol)
   Genes: (887896_._3_._peg_._122 or 887896_._3_._peg_._1643) or 887896_._3_._peg_._2220

102. Lysophospholipase L1 (2-acylglycerophosphoglycerol, n-C18:1) (periplasm), EC 3.1.1.5
   H2O + 1-Acyl-sn-glycero-3-phosphoglycerol octadec-11-enoyl ⇌ H+ + Glycerophosphoglycerol + octadecenoate  (cytosol)
   Genes: (887896_._3_._peg_._122 or 887896_._3_._peg_._1643) or 887896_._3_._peg_._2220

103. Lysophospholipase L2 (2-acylglycerophosphoglycerol, n-C16:1), EC 3.1.1.5
   H2O + 2-Acyl-sn-glycero-3-phosphoglycerol hexadec-9-enoyl ⇌ H+ + Glycerophosphoglycerol + hexadecenoate  (cytosol)
   Genes: (887896_._3_._peg_._122 or 887896_._3_._peg_._1643) or 887896_._3_._peg_._2220

104. Lysophospholipase L2 (2-acylglycerophosphoethanolamine, n-C16:1), EC 3.1.1.5
   H2O + 2-Acyl-sn-glycero-3-phosphoethanolamine hexadec-9-enoyl ⇌ H+ + Glycerophosphoethanolamine + hexadecenoate  (cytosol)
   Genes: (887896_._3_._peg_._122 or 887896_._3_._peg_._1643) or 887896_._3_._peg_._2220

105. Lysophospholipase L1 (2-acylglycerophosphoethanolamine, n-C14:1) (periplasm), EC 3.1.1.5
   H2O + 1-Acyl-sn-glycero-3-phosphoethanolamine tetradec-7-enoyl ⇌ H+ + Glycerophosphoethanolamine + tetradecenoate  (cytosol)
   Genes: (887896_._3_._peg_._122 or 887896_._3_._peg_._1643) or 887896_._3_._peg_._2220

106. Deoxylimonate A-ring-lactonohydrolase, EC 3.1.1.46
   H2O + Deoxylimonate ⇌ H+ + Deoxylimononic acid D-ring-lactone  (cytosol)
   Genes: 887896_._3_._peg_._122 or 887896_._3_._peg_._1643

107. rxn03463, EC 2.4.99.8
   CMP-N-acetylneuraminate + GT1a ⇌ CMP + H+ + GQ1  (cytosol)
   Genes: 887896_._3_._peg_._539 or 887896_._3_._peg_._540

108. Acylneuraminyl hydrolase, EC 3.2.1.18
   Neu5Ac + GT1b ⇌ H2O + GQ1  (cytosol)
   Genes: 887896_._3_._peg_._1377 or 887896_._3_._peg_._1378 or 887896_._3_._peg_._516

109. Lactose galactohydrolase, EC 3.2.1.108, 3.2.1.23
   H2O + LACT ⇌ D-Glucose + Galactose  (cytosol)
   Genes: (887896_._3_._peg_._1155 or 887896_._3_._peg_._1156 or 887896_._3_._peg_._2436 or 887896_._3_._peg_._2485) or (887896_._3_._peg_._1895 or 887896_._3_._peg_._1896 or 887896_._3_._peg_._1897 or 887896_._3_._peg_._2486 or 887896_._3_._peg_._2487 or 887896_._3_._peg_._754) or 887896_._3_._peg_._1154 or (887896_._3_._peg_._1895 or 887896_._3_._peg_._1896 or 887896_._3_._peg_._1897 or 887896_._3_._peg_._2486 or 887896_._3_._peg_._2487 or 887896_._3_._peg_._754)

110. D-glucose aldose-ketose-isomerase, EC 5.3.1.5
   D-Glucose ⇌ D-Fructose  (cytosol)
   Genes: 887896_._3_._peg_._648 or 887896_._3_._peg_._749

111. ATP:D-fructose 6-phosphotransferase, EC 2.7.1.1, 2.7.1.4
   ATP + D-Fructose ⇌ ADP + H+ + D-fructose-6-phosphate  (cytosol)
   Genes: 887896_._3_._peg_._649

112. ITP:D-fructose-6-phosphate 1-phosphotransferase, EC 2.7.1.11
   ITP + D-fructose-6-phosphate ⇌ H+ + IDP + D-fructose-1,6-bisphosphate  (cytosol)
   Genes: 887896_._3_._peg_._1448 or 887896_._3_._peg_._1449 or 887896_._3_._peg_._202 or 887896_._3_._peg_._203 or 887896_._3_._peg_._204 or 887896_._3_._peg_._2476

113. UTP:D-fructose-6-phosphate 1-phosphotransferase, EC 2.7.1.11
   UTP + D-fructose-6-phosphate ⇌ UDP + H+ + D-fructose-1,6-bisphosphate  (cytosol)
   Genes: 887896_._3_._peg_._1448 or 887896_._3_._peg_._1449 or 887896_._3_._peg_._202 or 887896_._3_._peg_._203 or 887896_._3_._peg_._204 or 887896_._3_._peg_._2476

114. ADP:D-fructose-6-phosphate 1-phosphotransferase, EC 2.7.1.146
   ADP + D-fructose-6-phosphate ⇌ AMP + 2 H+ + D-fructose-1,6-bisphosphate  (cytosol)
   Genes: 887896_._3_._peg_._2479 or 887896_._3_._peg_._2481 or 887896_._3_._peg_._2810

115. CTP:D-fructose-6-phosphate 1-phosphotransferase, EC 2.7.1.11
   CTP + D-fructose-6-phosphate ⇌ H+ + CDP + D-fructose-1,6-bisphosphate  (cytosol)
   Genes: 887896_._3_._peg_._1448 or 887896_._3_._peg_._1449 or 887896_._3_._peg_._202 or 887896_._3_._peg_._203 or 887896_._3_._peg_._204 or 887896_._3_._peg_._2476

116. D-glucose-6-phosphate aldose-ketose-isomerase, EC 5.3.1.9
   D-glucose-6-phosphate ⇌ D-fructose-6-phosphate  (cytosol)
   Genes: 887896_._3_._peg_._648 or 887896_._3_._peg_._749

117. beta-glucosidase (methyl-alpha-D-glucoside), EC 3.2.1.21
   H2O + alpha-Methyl-D-glucoside ⇌ D-Glucose + Methanol  (cytosol)
   Genes: 887896_._3_._peg_._1377 or 887896_._3_._peg_._1378 or 887896_._3_._peg_._516

118. beta-glucosidase, EC 3.2.1.21
   H2O + beta-Methylglucoside ⇌ D-Glucose + Methanol  (cytosol)
   Genes: 887896_._3_._peg_._1377 or 887896_._3_._peg_._1378 or 887896_._3_._peg_._516

119. Gal-beta1->3GalNAc-beta1->4Gal-beta1->4Glc-beta1->1'Cer galactohydrolase, EC 3.2.1.23
   H2O + GA1 ⇌ Galactose + GA2  (cytosol)
   Genes: 887896_._3_._peg_._1895 or 887896_._3_._peg_._1896 or 887896_._3_._peg_._1897 or 887896_._3_._peg_._2486 or 887896_._3_._peg_._2487 or 887896_._3_._peg_._754

120. rxn06752, EC 3.2.1.18
   H2O + GM2 ⇌ Neu5Ac + GA2  (cytosol)
   Genes: 887896_._3_._peg_._1377 or 887896_._3_._peg_._1378 or 887896_._3_._peg_._516

121. rxn06394, EC 3.2.1.18
   Neu5Ac + LacCer ⇌ H2O + GM3  (cytosol)
   Genes: 887896_._3_._peg_._1377 or 887896_._3_._peg_._1378 or 887896_._3_._peg_._516

122. rxn03467, EC 3.2.1.18
   H2O + GT1b ⇌ Neu5Ac + GD1b  (cytosol)
   Genes: 887896_._3_._peg_._1377 or 887896_._3_._peg_._1378 or 887896_._3_._peg_._516

123. rxn06760, EC 3.2.1.18
   Neu5Ac + GM1 ⇌ H2O + GD1a  (cytosol)
   Genes: 887896_._3_._peg_._1377 or 887896_._3_._peg_._1378 or 887896_._3_._peg_._516

124. rxn03185, EC 2.4.99.8
   CMP-N-acetylneuraminate + GD1a ⇌ CMP + H+ + GT1b  (cytosol)
   Genes: 887896_._3_._peg_._539 or 887896_._3_._peg_._540

125. rxn06759, EC 2.4.99.8
   CMP-N-acetylneuraminate + GM1 ⇌ CMP + H+ + GD1b  (cytosol)
   Genes: 887896_._3_._peg_._539 or 887896_._3_._peg_._540

126. ATP:nucleoside-phosphate phosphotransferase, EC 2.7.4.4
   ATP + Nucleoside phosphate ⇌ ADP + NDP  (cytosol)
   Genes: 887896_._3_._peg_._1402

127. myristoyl-lipoteichoic acid synthesis (n=24), unlinked, D-alanine substituted
   24 ATP + 24 D-Alanine + Myristoyllipoteichoic acid (n=24), linked, unsubstituted → 24 PPi + 24 AMP + 50 H+ + Myristoyllipoteichoic acid (n=24), linked, D-alanine substituted  (cytosol)
   Genes: 887896_._3_._peg_._2505

128. diacylglycerol kinase (n-C14:1), EC 2.7.1.107
   ATP + 1,2-Diacyl-sn-glycerol ditetradec-7-enoyl ⇌ ADP + 1,2-ditetradec-7-enoyl-sn-glycerol 3-phosphate  (cytosol)
   Genes: 887896_._3_._peg_._545

129. CDP-diacylglycerol synthetase (n-C14:1), EC 2.7.7.41
   CTP + 1,2-ditetradec-7-enoyl-sn-glycerol 3-phosphate ⇌ PPi + H+ + CDP-1,2-ditetradec-7-enoylglycerol  (cytosol)
   Genes: 887896_._3_._peg_._606

130. biotin-carboxyl-carrier-protein:carbon-dioxide ligase (ADP-forming), EC 6.3.4.14
   ATP + H2CO3 + Holo-[carboxylase] ⇌ ADP + Phosphate + H+ + Carboxybiotin-carboxyl-carrier protein  (cytosol)
   Genes: 887896_._3_._peg_._2180